One subsystem of EMBL GEMs Cohnella laeviribosi DSM 21336, a genome-scale metabolic model of Cohnella laeviribosi DSM 21336: 3 reactions.
The model file names no subsystems; reactions are grouped by the subsystem or pathway that their identifiers have in BiGG, VMH, KEGG or MetaCyc, so a group may be only a fragment of its pathway.

1. Betaine-homocysteine S-methyltransferase, EC 2.1.1.5
   Glycine betaine + L-Homocysteine => L-Methionine + N,N-Dimethylglycine  (cytosol)

2. DMGDH
   FAD + H2O + N,N-Dimethylglycine <=> FADH2 + Formaldehyde + Sarcosine  (cytosol)

3. Glycine-cleavage complex, EC 1.4.4.2
   Glycine + H+ + Lipoylprotein => CO2 + S Aminomethyldihydrolipoylprotein  (cytosol)

Subsystem: Glycine, serine and threonine metabolism